. (ModelSEED/MicrobiomeNotebooks): Riboflavin metabolism
Organism: Collinsella stercoris DSM 13279
6 reactions and 1 gene.
The model file names no subsystems; reactions are grouped by the subsystem or pathway that their identifiers have in BiGG, VMH, KEGG or MetaCyc, so a group may be only a fragment of its pathway.

reaction | equation | compartment | EC | gene rule | PMID
ATP:riboflavin 5'-phosphotransferase | ATP + Riboflavin <-> ADP + FMN + H+ | cytosol | 2.7.1.26 | NCAOKI_09880 | -
ATP:FMN adenylyltransferase | ATP + FMN -> PPi + FAD | cytosol | 2.7.7.2 | NCAOKI_09880 | -
GTP 7,8-8,9-dihydrolase (diphosphate-forming) | 3 H2O + GTP -> 2,5-Diamino-6-(5'-phosphoribosylamino)-4-pyrimidineone + PPi + Formate + 3 H+ | cytosol | 3.5.4.25 | - | -
2,5-Diamino-6-hydroxy-4-(5-phosphoribosylamino)-pyrimidine 2-aminohydrolase | H2O + H+ + 2,5-Diamino-6-(5'-phosphoribosylamino)-4-pyrimidineone -> 5-Amino-6--5-phosphoribosylaminouracil + NH3 | cytosol | 3.5.4.26 | - | -
5-amino-6-(5-phosphoribitylamino)uracil:NADP+ 1'-oxidoreductase | NADPH + H+ + 5-Amino-6--5-phosphoribosylaminouracil -> NADP + 5-Amino-6--5-phosphoribitylaminouracil | cytosol | 1.1.1.193 | - | -
pyrimidine phosphatase | 5-Amino-6--5-phosphoribitylaminouracil + H2O -> 4--1-D-Ribitylamino-5-aminouracil + Phosphate | cytosol | 3.1.3.-, 3.1.3.104 | - | -